C_symbiosum (DriesClose/Validation-PaRMMoSaHN): glycolysis V (Pyrococcus)
Organism: an organism or community that the file does not name
21 reactions and 7 genes.

1. 2-phospho-D-glycerate hydro-lyase (phosphoenolpyruvate-forming), EC 4.2.1.11
   2-Phospho-D-glycerate ⇌ H2O + Phosphoenolpyruvate  (cytosol)
   Genes: NOEMGP_00515

2. ATP:pyruvate 2-O-phosphotransferase, EC 2.7.1.40
   H+ + ADP + Phosphoenolpyruvate → Pyruvate + ATP  (cytosol)
   Genes: NOEMGP_21165

3. ATP:pyruvate,water phosphotransferase, EC 2.7.9.2
   H2O + Pyruvate + ATP → Phosphate + 3 H+ + AMP + Phosphoenolpyruvate  (cytosol)

4. GTP:pyruvate 2-O-phosphotransferase, EC 2.7.1.40
   H+ + Phosphoenolpyruvate + GDP → Pyruvate + GTP  (cytosol)
   Genes: NOEMGP_21165

5. CTP:pyruvate 2-O-phosphotransferase, EC 2.7.1.40
   H+ + Phosphoenolpyruvate + CDP → Pyruvate + CTP  (cytosol)
   Genes: NOEMGP_21165

6. UTP:pyruvate 2-O-phosphotransferase, EC 2.7.1.40
   H+ + UDP + Phosphoenolpyruvate → Pyruvate + UTP  (cytosol)
   Genes: NOEMGP_21165

7. ITP:pyruvate 2-O-phosphotransferase, EC 2.7.1.40
   H+ + Phosphoenolpyruvate + IDP → Pyruvate + ITP  (cytosol)
   Genes: NOEMGP_21165

8. dATP:pyruvate 2-O-phosphotransferase, EC 2.7.1.40
   H+ + Phosphoenolpyruvate + dADP → Pyruvate + dATP  (cytosol)
   Genes: NOEMGP_21165

9. dGTP:pyruvate 2-O-phosphotransferase, EC 2.7.1.40
   H+ + Phosphoenolpyruvate + dGDP → Pyruvate + dGTP  (cytosol)
   Genes: NOEMGP_21165

10. NTP:pyruvate O2-phosphotransferase, EC 2.7.1.40
   H+ + Phosphoenolpyruvate + NDP → Pyruvate + NTP  (cytosol)
   Genes: NOEMGP_21165

11. D-glucose-6-phosphate aldose-ketose-isomerase, EC 5.3.1.9
   D-glucose-6-phosphate ⇌ D-fructose-6-phosphate  (cytosol)
   Genes: NOEMGP_13320

12. beta-D-Glucose 6-phosphate ketol-isomerase, EC 5.3.1.9
   beta-D-Glucose 6-phosphate ⇌ D-fructose-6-phosphate  (cytosol)
   Genes: NOEMGP_13320

13. D-fructose-1,6-bisphosphate D-glyceraldehyde-3-phosphate-lyase (glycerone-phosphate-forming), EC 4.1.2.13, 4.1.2.7
   D-fructose-1,6-bisphosphate ⇌ Glycerone-phosphate + Glyceraldehyde3-phosphate  (cytosol)
   Genes: NOEMGP_08645 or NOEMGP_14735

14. D-glyceraldehyde-3-phosphate aldose-ketose-isomerase, EC 5.3.1.1
   Glyceraldehyde3-phosphate ⇌ Glycerone-phosphate  (cytosol)
   Genes: NOEMGP_21560

15. Sedoheptulose 1,7-bisphosphate D-glyceraldehyde-3-phosphate-lyase, EC 4.1.2.13, 4.1.2.7
   Sedoheptulose 1,7-bisphosphate ⇌ Glycerone-phosphate + D-Erythrose4-phosphate  (cytosol)
   Genes: NOEMGP_08645 or NOEMGP_14735

16. D-Fructose 1-phosphate D-glyceraldehyde-3-phosphate-lyase, EC 4.1.2.13, 4.1.2.7
   D-fructose-1-phosphate ⇌ Glycerone-phosphate + D-Glyceraldehyde  (cytosol)
   Genes: NOEMGP_08645 or NOEMGP_14735

17. beta-D-fructose-1,6-bisphosphate D-glyceraldehyde-3-phosphate-lyase (glycerone-phosphate-forming), EC 4.1.2.13, 4.1.2.7
   1,6-di-O-phosphonato-beta-D-fructofuranose ⇌ Glycerone-phosphate + Glyceraldehyde3-phosphate  (cytosol)
   Genes: NOEMGP_08645 or NOEMGP_14735

18. 2-Phospho-D-glycerate 2,3-phosphomutase, EC 5.4.2.12
   2-Phospho-D-glycerate ⇌ 3-Phosphoglycerate  (cytosol)
   Genes: NOEMGP_21575

19. alpha-D-Glucose 6-phosphate ketol-isomerase, EC 5.3.1.9
   D-glucose-6-phosphate ⇌ beta-D-Glucose 6-phosphate  (cytosol)
   Genes: NOEMGP_13320

20. 3-Phospho-D-erythronate hydro-lyase, EC 4.2.1.11
   3-Phospho-D-erythronate ⇌ H2O + Phosphoenol-4-deoxy-3-tetrulosonate  (cytosol)
   Genes: NOEMGP_00515

21. alpha-D-Glucose 6-phosphate ketol-isomerase, EC 5.3.1.9
   6-O-phosphonato-alpha-D-glucopyranose ⇌ 6-O-phosphonato-beta-D-fructofuranose  (cytosol)
   Genes: NOEMGP_13320

Genes: NOEMGP_21165, NOEMGP_00515, NOEMGP_13320, NOEMGP_21560, NOEMGP_08645, NOEMGP_14735, NOEMGP_21575